One subsystem of ecModel_batch (SysBioChalmers/EnzymeConstrained_humanModels), a genome-scale metabolic model of Homo sapiens: 18 reactions and 6 genes.

- H2O + pyridoxal-phosphate -> pmet_HMR_4064 in the cytosol. (arm), encoded by SH3BP1 or ENSG00000100101 or PHOSPHO2 or PDXP.
- pmet_HMR_4064 [cytosol] + 0.00018275 prot_Q9Y3L3 [extracellular] -> Pi [cytosol] + pyridoxal [cytosol]. (No1), encoded by SH3BP1.
- ATP [cytosol] + pyridoxal [cytosol] + 4.5687e-05 prot_O00764 [extracellular] -> ADP [cytosol] + H+ [cytosol] + pyridoxal-phosphate [cytosol]. (No1), encoded by PDXK.
- H2O2 [cytosol] + pyridoxal [cytosol] + 0.0013889 prot_Q9NVS9 [extracellular] -> O2 [cytosol] + pyridoxine [cytosol]. (No1), encoded by PNPO.
- ATP [cytosol] + pyridoxine [cytosol] + 4.5687e-05 prot_O00764 [extracellular] -> ADP [cytosol] + H+ [cytosol] + pyridoxine-phosphate [cytosol]. (No1), encoded by PDXK.
- O2 [cytosol] + pyridoxine-phosphate [cytosol] + 0.0013889 prot_Q9NVS9 [extracellular] -> H2O2 [cytosol] + pyridoxal-phosphate [cytosol]. (No1), encoded by PNPO.
- H2O + pyridoxine-phosphate -> pmet_HMR_8725 in the cytosol. (arm), encoded by PHOSPHO2 or PDXP.
- 0.00018275 prot_Q8TCD6 [extracellular] + pmet_HMR_8725 [cytosol] -> Pi [cytosol] + pyridoxine [cytosol]. (No1), encoded by PHOSPHO2.
- O2 [cytosol] + pyridoxine [cytosol] + 0.0013889 prot_Q9NVS9 [extracellular] -> H2O2 [cytosol] + pyridoxal [cytosol]. (reversible) (No1), encoded by PNPO.
- 0.00018275 prot_Q96GD0 [extracellular] + pmet_HMR_8725 [cytosol] -> Pi [cytosol] + pyridoxine [cytosol]. (No2), encoded by PDXP.
- pmet_HMR_4064 [cytosol] + 0.00018275 prot_Q8TCD6 [extracellular] -> Pi [cytosol] + pyridoxal [cytosol]. (No2), encoded by PHOSPHO2.
- pmet_HMR_4064 [cytosol] + 0.00018275 prot_Q96GD0 [extracellular] -> Pi [cytosol] + pyridoxal [cytosol]. (No3), encoded by PDXP.
- ATP [cytosol] + pyridoxamine [cytosol] + 0.0001462 prot_O00764 [extracellular] -> ADP [cytosol] + H+ [cytosol] + pyridoxamine-phosphate [cytosol]. (No1), encoded by PDXK.
- H2O [cytosol] + O2 [cytosol] + pyridoxamine-phosphate [cytosol] + 0.0013889 prot_Q9NVS9 [extracellular] -> H+ [cytosol] + H2O2 [cytosol] + NH3 [cytosol] + pyridoxal-phosphate [cytosol]. (No1), encoded by PNPO.
- H2O + pyridoxamine-phosphate -> pmet_HMR_8724 in the cytosol. (arm), encoded by PHOSPHO2 or PDXP.
- 0.00018275 prot_Q8TCD6 [extracellular] + pmet_HMR_8724 [cytosol] -> Pi [cytosol] + pyridoxamine [cytosol]. (No1), encoded by PHOSPHO2.
- H2O [cytosol] + O2 [cytosol] + pyridoxamine [cytosol] + 0.0013889 prot_Q9NVS9 [extracellular] -> H+ [cytosol] + H2O2 [cytosol] + NH3 [cytosol] + pyridoxal [cytosol]. (No1), encoded by PNPO.
- 0.00018275 prot_Q96GD0 [extracellular] + pmet_HMR_8724 [cytosol] -> Pi [cytosol] + pyridoxamine [cytosol]. (No2), encoded by PDXP.

Subsystem: Vitamin B6 metabolism